Pathway: Mismatch repair - Klebsiella pneumoniae 34618
KEGG pathway kpnu03430
Organism: Klebsiella pneumoniae 34618 (Prokaryotes > Bacteria > Enterobacteria > Klebsiella)
Projected from a reference pathway through KEGG orthologs, so not all of it need apply to this organism.
Class: Genetic Information Processing > Replication and repair

Genes
LI86_05625: DNA mismatch repair protein MutS [K03555]
LI86_24305: DNA mismatch repair protein [K03572]
LI86_04930: DNA mismatch repair protein [K03573]
uvrD (LI86_25710): DNA-dependent helicase II [K03657; EC 5.6.2.4]
sbcB (LI86_08745): exonuclease I [K01141; EC 3.1.11.1]
xseA (LI86_06850): exodeoxyribonuclease VII large subunit [K03601; EC 3.1.11.6]
LI86_20735: exodeoxyribonuclease VII small subunit [K03602; EC 3.1.11.6]
LI86_09460: exodeoxyribonuclease X [K10857; EC 3.1.11.-]
LI86_04490: ssDNA exonuclease RecJ [K07462; EC 3.1.-.-]
LI86_25010: single-stranded DNA-binding protein [K03111]
LI86_27380: single-stranded DNA-binding protein [K03111]
dnaE (LI86_21700): DNA polymerase III subunit alpha [K02337; EC 2.7.7.7]
LI86_00010: DNA polymerase III subunit beta [K02338; EC 2.7.7.7]
LI86_20335: DNA polymerase III subunits gamma and tau [K02343; EC 2.7.7.7]
holA (LI86_18735): DNA polymerase III subunit delta [K02340; EC 2.7.7.7]
LI86_16585: DNA polymerase III subunit delta' [K02341; EC 2.7.7.7]
LI86_21535: DNA polymerase III subunit epsilon [K02342; EC 2.7.7.7]
LI86_09465: DNA polymerase III subunit theta [K02345; EC 2.7.7.7]
LI86_27345: DNA polymerase III subunit theta [K02345; EC 2.7.7.7]
LI86_23785: DNA polymerase III subunit chi [K02339; EC 2.7.7.7]
LI86_22920: DNA polymerase III subunit psi [K02344; EC 2.7.7.7]
ligB (LI86_00590): NAD-dependent DNA ligase LigB [K01972; EC 6.5.1.2]
ligA (LI86_07265): NAD-dependent DNA ligase LigA [K01972; EC 6.5.1.2]
LI86_01835: DNA adenine methylase [K06223; EC 2.1.1.72]
